NAD metabolism in Staphylococcus aureus subsp aureus 21305
Subsystem of AGORA2 Staphylococcus aureus subsp aureus 21305, a genome-scale metabolic model of Staphylococcus aureus subsp aureus 21305, version 2.01. It holds 10 reactions and 8 genes.

1. NAD Kinase (NADK), EC 2.7.1.23
   ATP + NAD+ -> ADP + H+ + NADP+  (cytosol)
   Genes: SA21305_RS03840

2. NAD kinase (dTTP) (NADK2), EC 2.7.1.23
   dTTP + NAD+ -> dTDP + H+ + NADP+  (cytosol)
   Genes: SA21305_RS03840

3. Purine-Nucleoside Phosphorylase (PNP), EC 2.4.2.-, 2.4.2.1
   phosphate + N-Ribosylnicotinamide <-> H+ + Nicotinamide + alpha-D-Ribose 1-phosphate  (cytosol)
   Genes: SA21305_RS11015 or SA21305_RS05780

4. nicotinamidase (NNAM), EC 3.5.1.19
   H2O + Nicotinamide -> Nicotinate + Ammonium  (cytosol)
   Genes: SA21305_RS13345

5. NAPRTase (NAPRT), EC 2.4.2.11
   H+ + Nicotinate + 5-Phospho-alpha-D-ribose 1-diphosphate -> Nicotinate D-ribonucleotide + Diphosphate  (cytosol)
   Genes: SA21305_RS13315

6. Nicotinate-Nucleotide Adenylyltransferase (NNATr), EC 2.7.7.1, 2.7.7.18
   ATP + H+ + Nicotinate D-ribonucleotide -> Deamino-NAD+ + Diphosphate  (cytosol)
   Genes: 904759.3.2391_4.peg

7. NAD synthase (nh3) (NADS1), EC 6.3.1.5, 6.3.5.1
   ATP + Deamino-NAD+ + Ammonium -> AMP + H+ + NAD+ + Diphosphate  (cytosol)
   Genes: 904759.3.1866.peg

8. Nicotinate-nucleotide dimethylbenzimidazole phosphoribosyltransferase (NNDMBRT), EC 2.4.2.21
   5,6-Dimethylbenzimidazole + Nicotinate D-ribonucleotide -> N1-(5-Phospho-alpha-D-ribosyl)-5,6-dimethylbenzimidazole + H+ + Nicotinate  (cytosol)

9. nucleotide phosphatase (NP1_r), EC 2.4.2.1
   H+ + Nicotinate + alpha-D-Ribose 1-phosphate <-> Nicotinate D-ribonucleoside + phosphate  (cytosol)
   Genes: SA21305_RS05780 or SA21305_RS11015

10. Nicotinate D-Ribonucleotide Phosphohydrolase (NT5C), EC 3.1.3.-, 3.1.3.5
   H2O + Nicotinate D-ribonucleotide -> Nicotinate D-ribonucleoside + phosphate  (cytosol)
   Genes: SA21305_RS12970